(lab-llac1363)-(Lactococcus_lactis_MG1363).seqplus (SystemsBioinformatics/cbmpy-metadraft): GENE ASSOCIATION: llmg 1784PROTEIN CLASS: 1.1.1.100PROTEIN ASSOCIATION: FabG1
Organism: an organism or community that the file does not name
8 reactions and 1 gene.

1. 3R 3 Hydroxytetradecanoyl acyl carrier proteinNADP oxidoreductase (HTDR6)
   Nicotinamide adenine dinucleotide phosphate reduced + H + 3 Oxotetradecanoyl acyl carrier protein → NADP+ + 3R 3 Hydroxytetradecanoyl acyl carrier protein  (cytosol)
   Genes: LLMG_RS08950

2. 3R 3 Hydroxyhexanoyl acyl carrier proteinNADP oxidoreductase (HHYR2)
   Nicotinamide adenine dinucleotide phosphate reduced + H + 3 Oxohexanoyl acyl carrier protein → NADP+ + R 3 Hydroxyhexanoyl acp  (cytosol)
   Genes: LLMG_RS08950

3. 3R 3 Hydroxydodecanoyl acyl carrier proteinNADP oxidoreductase (HDDR5)
   Nicotinamide adenine dinucleotide phosphate reduced + H + 3 Oxododecanoyl acyl carrier protein → NADP+ + R 3 Hydroxydodecanoyl acyl carrier protein  (cytosol)
   Genes: LLMG_RS08950

4. 3R 3 Hydroxypalmitoyl acyl carrier proteinNADP oxidoreductase (HHDR7)
   3 Oxohexadecanoyl acp + Nicotinamide adenine dinucleotide phosphate reduced + H → 3R 3 Hydroxypalmitoyl acyl carrier protein + NADP+  (cytosol)
   Genes: LLMG_RS08950

5. 3R 3 Hydroxydecanoyl acyl carrier proteinNADP oxidoreductase (HDER4)
   Nicotinamide adenine dinucleotide phosphate reduced + H + 3 Oxodecanoyl acyl carrier protein → 3R 3 Hydroxydecanoyl acyl carrier protein + NADP+  (cytosol)
   Genes: LLMG_RS08950

6. 3R 3 Hydroxyoctanoyl acyl carrier proteinNADP oxidoreductase (HOCR3)
   3 Oxooctanoyl acyl carrier protein + H + Nicotinamide adenine dinucleotide phosphate reduced → R 3 Hydroxyoctanoyl acyl carrier protein + NADP+  (cytosol)
   Genes: LLMG_RS08950

7. 3R 3 Hydroxyoctadecanoyl acyl carrier proteinNADP oxidoreductase (HODR8)
   Nicotinamide adenine dinucleotide phosphate reduced + H + 3 Oxooctadecanoyl acp → 3R 3 Hydroxyoctadecanoyl acyl carrier protein + NADP+  (cytosol)
   Genes: LLMG_RS08950

8. 3R 3 Hydroxybutanoyl acyl carrier proteinNADP oxidoreductase (HBUR1)
   Acetoacetyl acyl carrier protein + Nicotinamide adenine dinucleotide phosphate reduced + H → NADP+ + 3R 3 Hydroxybutanoyl acyl carrier protein  (cytosol)
   Genes: LLMG_RS08950